L_lactis_310 (DriesClose/Validation-PaRMMoSaHN): cyanide detoxification I
Organism: an organism or community that the file does not name
3 reactions and 1 gene.

1. Cysteine hydrogen-sulfide-lyase (adding HCN) (rxn02041_c0), EC 4.4.1.9
   HCN + Cysteine <-> H+ + H2S + L-3-Cyanoalanine  (cytosol)
   Genes: MAHDIM_02975
   KEGG R02846, R03524; MetaNetX MNXR107771

2. L-cysteine hydrogen-sulfide-lyase (adding HCN) (rxn02516_c0), EC 4.4.1.9
   L-Cysteine + HCN -> H+ + H2S + L-3-Cyanoalanine  (cytosol)
   Genes: MAHDIM_02975
   KEGG R02846, R03524; MetaNetX MNXR107771

3. Cysteine hydrogen-sulfide-lyase (adding HCN) (rxn15370_c0), EC 4.4.1.9
   HCN + D-Cysteine -> H+ + H2S + L-3-Cyanoalanine  (cytosol)
   Genes: MAHDIM_02975